One subsystem of SRR22360824_bin.17 (ParkinsonLab/Chicken_microbiome), a genome-scale metabolic model of an organism or community that the file does not name: 40 reactions and 11 genes.

- 2-Phospho-D-glycerate ⇌ H2O + Phosphoenolpyruvate in the cytosol. 2-phospho-D-glycerate hydro-lyase (phosphoenolpyruvate-forming) (EC 4.2.1.11), encoded by k141_57185_5995_7275.
- H+ + ADP + Phosphoenolpyruvate → ATP + Pyruvate in the cytosol. ATP:pyruvate 2-O-phosphotransferase (EC 2.7.1.40), encoded by k141_76664_1821_3212.
- NAD + L-Lactate ⇌ H+ + Pyruvate + NADH in the cytosol. (S)-Lactate:NAD+ oxidoreductase (EC 1.1.1.27), encoded by k141_132413_10685_11614.
- H+ + Phosphoenolpyruvate + GDP → Pyruvate + GTP in the cytosol. GTP:pyruvate 2-O-phosphotransferase (EC 2.7.1.40), encoded by k141_76664_1821_3212.
- H+ + Phosphoenolpyruvate + CDP → Pyruvate + CTP in the cytosol. CTP:pyruvate 2-O-phosphotransferase (EC 2.7.1.40), encoded by k141_76664_1821_3212.
- H+ + UDP + Phosphoenolpyruvate → Pyruvate + UTP in the cytosol. UTP:pyruvate 2-O-phosphotransferase (EC 2.7.1.40), encoded by k141_76664_1821_3212.
- H+ + Phosphoenolpyruvate + IDP → Pyruvate + ITP in the cytosol. ITP:pyruvate 2-O-phosphotransferase (EC 2.7.1.40), encoded by k141_76664_1821_3212.
- H+ + Phosphoenolpyruvate + dADP → Pyruvate + dATP in the cytosol. dATP:pyruvate 2-O-phosphotransferase (EC 2.7.1.40), encoded by k141_76664_1821_3212.
- H+ + Phosphoenolpyruvate + dGDP → Pyruvate + dGTP in the cytosol. dGTP:pyruvate 2-O-phosphotransferase (EC 2.7.1.40), encoded by k141_76664_1821_3212.
- H+ + Phosphoenolpyruvate + NDP → Pyruvate + NTP in the cytosol. NTP:pyruvate O2-phosphotransferase (EC 2.7.1.40), encoded by k141_76664_1821_3212.
- NAD + Ethanol ⇌ H+ + Acetaldehyde + NADH in the cytosol. Ethanol:NAD+ oxidoreductase (EC 1.1.1.1), encoded by k141_133874_4665_7226.
- CoA + NAD + Acetaldehyde ⇌ H+ + Acetyl-CoA + NADH in the cytosol. acetaldehyde:NAD+ oxidoreductase (CoA-acetylating) (EC 1.2.1.10), encoded by k141_133874_4656_7232.
- Phosphate + Acetyl-CoA ⇌ CoA + Acetylphosphate in the cytosol. acetyl-CoA:phosphate acetyltransferase (EC 2.3.1.8), encoded by k141_156743_158_1147.
- D-glucose-6-phosphate ⇌ D-fructose-6-phosphate in the cytosol. D-glucose-6-phosphate aldose-ketose-isomerase (EC 5.3.1.9), encoded by k141_134918_32106_30838.
- beta-D-Glucose 6-phosphate ⇌ D-fructose-6-phosphate in the cytosol. beta-D-Glucose 6-phosphate ketol-isomerase (EC 5.3.1.9), encoded by k141_134918_32106_30838.
- NAD + Glycerol ⇌ H+ + NADH + D-Glyceraldehyde in the cytosol. Glycerol:NAD+ oxidoreductase (EC 1.1.1.1), encoded by k141_133874_4665_7226.
- Phosphate + NAD + Glyceraldehyde3-phosphate ⇌ H+ + NADH + 1,3-Bisphospho-D-glycerate in the cytosol. D-Glyceraldehyde-3-phosphate:NAD+ oxidoreductase(phosphorylating) (EC 1.2.1.12), no gene assigned.
- ATP + 3-Phosphoglycerate ⇌ ADP + 1,3-Bisphospho-D-glycerate in the cytosol. ATP:3-phospho-D-glycerate 1-phosphotransferase (EC 2.7.2.3), encoded by k141_57185_537_1721.
- CoA + NAD + Butanal ⇌ H+ + NADH + Butyryl-CoA in the cytosol. butanal:NAD+ oxidoreductase (CoA-acylating) (EC 1.2.1.57), encoded by k141_133874_4665_7226.
- H2O + DPG → Phosphate + 2 H+ + 3-Phosphoglycerate in the cytosol. 2,3-bisphospho-D-glycerate 2-phosphohydrolase (EC 5.4.2.11, 3.1.3.13), encoded by k141_631_6188_5496.
- 2-Phospho-D-glycerate ⇌ 3-Phosphoglycerate in the cytosol. 2-Phospho-D-glycerate 2,3-phosphomutase (EC 5.4.2.12), encoded by k141_57185_3724_5238 or k141_631_6188_5496.
- NAD + Retinol ⇌ H+ + NADH + Retinal in the cytosol. Retinol:NAD+ oxidoreductase (EC 1.1.1.1), encoded by k141_133874_4665_7226.
- H+ + NADH + Propanal ⇌ NAD + Optal in the cytosol. Propane-1,3-diol:NAD+ 1-oxidoreductase (EC 1.1.1.1), encoded by k141_133874_4665_7226 or k141_41559_54397_53240.
- NAD + 2-phenylethanol ⇌ H+ + NADH + alpha-Tolualdehyde in the cytosol. Phenylethylalcohol:NAD+ oxidoreductase (EC 1.1.1.1), encoded by k141_133874_4665_7226.
- D-glucose-6-phosphate ⇌ beta-D-Glucose 6-phosphate in the cytosol. alpha-D-Glucose 6-phosphate ketol-isomerase (EC 5.3.1.9), encoded by k141_134918_32106_30838.
- NAD + 3-Mercaptolactate ⇌ H+ + NADH + Mercaptopyruvate in the cytosol. 3-Mercaptolactate:NAD+ oxidoreductase (EC 1.1.1.27), encoded by k141_132413_10685_11614.
- 3-Phospho-D-erythronate ⇌ H2O + Phosphoenol-4-deoxy-3-tetrulosonate in the cytosol. 3-Phospho-D-erythronate hydro-lyase (EC 4.2.1.11), encoded by k141_57185_5995_7275.
- NAD + Tyrosol ⇌ H+ + NADH + 4-Hydroxyphenylacetaldehyde in the cytosol. 4-Hydroxyphenylethanol:NAD+ oxidoreductase (EC 1.1.1.1), encoded by k141_133874_4665_7226.
- NAD + 5beta-Cholestane-3alpha,7alpha,26-triol ⇌ H+ + NADH + 3alpha,7alpha-Dihydroxy-5beta-cholestan-26-al in the cytosol. rxn03282 (EC 1.1.1.1), encoded by k141_133874_4665_7226.
- NAD + 3,4-Dihydroxyphenylethyleneglycol ⇌ H+ + NADH + 3,4-Dihydroxymandelaldehyde in the cytosol. 3,4-Dihydroxyphenylethyleneglycol:NAD+ oxidoreductase (EC 1.1.1.1), encoded by k141_133874_4665_7226.
- NAD + Isoamyl alcohol ⇌ H+ + NADH + 3-Methylbutanal in the cytosol. 3-Methylbutanol:NAD(P) oxidoreductase (EC 1.1.1.1), encoded by k141_133874_4665_7226.
- NAD + 1-Naphthalenemethanol ⇌ H+ + NADH + 1-Naphthaldehyde in the cytosol. 1-hydroxymethylnaphthalene:NAD+ oxidoreductase (EC 1.1.1.1), encoded by k141_133874_4665_7226.
- NAD + (2-Naphthyl)methanol ⇌ H+ + NADH + 2-Naphthaldehyde in the cytosol. (2-naphthyl)methanol:NAD+ oxidoreductase (EC 1.1.1.1), encoded by k141_133874_4665_7226.
- H+ + NADH + Chloral hydrate → H2O + NAD + Trichloroethanol in the cytosol. Trichloroethanol:NAD+ oxidoreductase (EC 1.1.1.1), encoded by k141_133874_4665_7226.
- H+ + NADH + Aldophosphamide ⇌ NAD + Alcophosphamide in the cytosol. alcophosphamide:NAD+ oxidoreductase (EC 1.1.1.1), encoded by k141_133874_4665_7226.
- NAD + 2-Phenyl-1,3-propanediol monocarbamate ⇌ H+ + NADH + 3-Carbamoyl-2-phenylpropionaldehyde in the cytosol. 2-phenyl-1,3-propanediol monocarbamate:NAD+ oxidoreductase (EC 1.1.1.1), encoded by k141_133874_4665_7226.
- NAD + 4-Hydroxy-5-phenyltetrahydro-1,3-oxazin-2-one ⇌ H+ + NADH + 5-Phenyl-1,3-oxazinane-2,4-dione in the cytosol. 4-hydroxy-5-phenyltetrahydro-1,3-oxazin-2-one:NAD+ oxidoreductase (EC 1.1.1.1), encoded by k141_133874_4665_7226.
- NAD + trans-3-Chloro-2-propene-1-ol ⇌ H+ + NADH + 3-Chloroallyl aldehyde in the cytosol. trans-3-Chloro-2-propene-1-ol:NAD+ oxidoreductase (EC 1.1.1.1), encoded by k141_133874_4665_7226.
- NAD + cis-3-Chloro-2-propene-1-ol ⇌ H+ + NADH + cis-3-Chloroallyl aldehyde in the cytosol. cis-3-Chloro-2-propene-1-ol:NAD+ oxidoreductase (EC 1.1.1.1), encoded by k141_133874_4665_7226.
- 6-O-phosphonato-alpha-D-glucopyranose ⇌ 6-O-phosphonato-beta-D-fructofuranose in the cytosol. alpha-D-Glucose 6-phosphate ketol-isomerase (EC 5.3.1.9), encoded by k141_134918_32106_30838.

Genes: k141_76664_1821_3212, k141_133874_4656_7232, k141_156743_158_1147, k141_57185_5995_7275, k141_132413_10685_11614, k141_133874_4665_7226, k141_134918_32106_30838, k141_57185_537_1721, k141_631_6188_5496, k141_57185_3724_5238, k141_41559_54397_53240

Subsystem: heterolactic fermentation